Cardiolipin Biosynthesis CL(11:0/15:0/17:0/i-19:0) (PW186065)

Organism: Homo sapiens
Category: Metabolic

Summary:
Cardiolipin (CL) is an important component of the inner mitochondrial membrane where it constitutes about 20% of the total lipid composition. It is essential for the optimal function of numerous enzymes that are involved in mitochondrial energy metabolism (Wikipedia). Cardiolipin biosynthesis occurs mainly in the mitochondria, but there also exists an alternative synthesis route for CDP-diacylglycerol that takes place in the endoplasmic reticulum. This second route may supplement this pathway. All membrane-localized enzymes are coloured dark green in the image. First, dihydroxyacetone phosphate (or glycerone phosphate) from glycolysis is used by the cytosolic enzyme glycerol-3-phosphate dehydrogenase [NAD(+)] to synthesize sn-glycerol 3-phosphate. Second, the mitochondrial outer membrane enzyme glycerol-3-phosphate acyltransferase esterifies an acyl-group to the sn-1 position of sn-glycerol 3-phosphate to form 1-acyl-sn-glycerol 3-phosphate (lysophosphatidic acid or LPA). Third, the enzyme 1-acyl-sn-glycerol-3-phosphate acyltransferase converts LPA into phosphatidic acid (PA or 1,2-diacyl-sn-glycerol 3-phosphate) by esterifying an acyl-group to the sn-2 position of the glycerol backbone. PA is then transferred to the inner mitochondrial membrane to continue cardiolipin synthesis. Fourth, magnesium-dependent phosphatidate cytidylyltransferase catalyzes the conversion of PA into CDP-diacylglycerol. Fifth, CDP-diacylglycerol--glycerol-3-phosphate 3-phosphatidyltransferase synthesizes phosphatidylglycerophosphate (PGP). Sixth, phosphatidylglycerophosphatase and protein-tyrosine phosphatase dephosphorylates PGP to form phosphatidylglycerol (PG). Last, cardiolipin synthase catalyzes the synthesis of cardiolipin by transferring a phosphatidyl group from a second CDP-diacylglycerol to PG. It requires a divalent metal cation cofactor.

References:
PMID 16678169, PMID 21173190, PMID 22409430, PMID 16460752